One subsystem of AGORA2 Variovorax paradoxus B4, a genome-scale metabolic model of Variovorax paradoxus B4, version 2.01: 8 reactions and 14 genes.

reaction | equation | compartment | EC | gene rule | PMID
N-acetylglutamate synthase | Acetyl-CoA + L-glutamate → N-acetyl-L-glutamate(2-) + CoA + H+ | cytosol | 2.3.1.1 | VAPA_RS13965 or VAPA_RS21690 | -
Acetylornithine deacetylase, reversible | N(2)-acetyl-L-ornithine + H2O ⇌ Acetate + Ornithine | cytosol | 3.5.1.14, 3.5.1.16 | VAPA_RS20020 or VAPA_RS19165 or VAPA_RS13690 or VAPA_RS01975 | -
ornithine carbamoyltransferase | Carbamoyl phosphate + Ornithine ⇌ L-citrulline + H+ + phosphate | cytosol | 2.1.3.3 | VAPA_RS28795 or VAPA_RS33655 or VAPA_RS07630 | -
Ornithine Decarboxylase | H+ + Ornithine → CO2 + Putrescine | cytosol | 4.1.1.17 | VAPA_RS13880 | -
Spermidine Synthase | S-Adenosylmethioninamine + Putrescine → 5-Methylthioadenosine + H+ + Spermidine | cytosol | 2.5.1.16 | VAPA_RS26895 | -
N-acetyl-g-glutamyl-phosphate reductase | 2-acetamido-5-oxopentanoate + NADP+ + phosphate ⇌ N-acetyl-L-gamma-glutamyl phosphate(3-) + H+ + NADPH | cytosol | 1.2.1.38 | VAPA_RS26520 or VAPA_RS28235 | -
Arginase | L-arginine + H2O → Ornithine + Urea | cytosol | 3.5.3.1 | VAPA_RS24390 | -
L-Glutamate 5-Semialdehyde Dehydratase (Spontaneous) | L-Glutamate 5-semialdehyde → 1-Pyrroline-5-carboxylate + H2O + H+ | cytosol | - | - | -

Subsystem: Urea cycle